One subsystem of 1031746.3 (emmamglass/PATHGENN), a genome-scale metabolic model of Campylobacter hyointestinalis subsp. hyointestinalis LMG 9260: 3 reactions and 2 genes.
The model file names no subsystems; reactions are grouped by the subsystem or pathway that their identifiers have in BiGG, VMH, KEGG or MetaCyc, so a group may be only a fragment of its pathway.
Identifiers like apra:G3A50_08805 are KEGG genes, often of other species, which seem to stand in for this genome's matching genes.

- Plasmenylethanolamine + H2O <=> Aminoethanol + 2-Acyl-1-(1-alkenyl)-sn-glycero-3-phosphate + H+ in the cytosol. R07385 (EC 3.1.4.4), encoded by apra:G3A50_08805.
- 1-Radyl-2-acyl-sn-glycero-3-phosphocholine + H2O <=> 1-Alkyl-sn-glycero-3-phosphocholine + Carboxylic acid + H+ in the cytosol. Plasmanylcholine 2-acylhydrolase (EC 3.1.1.4), encoded by chyo:CHH_0185.
- H2O + Plasmenylethanolamine <=> 1-Alkenylglycerophosphoethanolamine + Carboxylic acid + H+ in the cytosol. Plasmenylethanolamine 2-acylhydrolase (EC 3.1.1.4), encoded by chyo:CHH_0185.

Genes: apra:G3A50_08805, chyo:CHH_0185

Subsystem: Ether lipid metabolism